SRR9205963.asm1 (Gibbons-Lab/2021_microbiome_course_data): Murein Recycling
Organism: an organism or community that the file does not name
23 reactions and 10 genes.
The model file names no subsystems; reactions are grouped by the subsystem or pathway that their identifiers have in BiGG, VMH, KEGG or MetaCyc, so a group may be only a fragment of its pathway.

1. L-alanyl-gamma-L-glutamate peptidase, EC 3.4.13.18
   L-alanine-L-glutamate + H2O => L-Alanine + L-Glutamate  (cytosol)
   Genes: k141_72_13

2. Murein D,D-endopeptidase (murein3px4p) (periplasm)
   H2O + Two disacharide linked murein units, tripeptide crosslinked tetrapeptide (A2pm->D-ala) (middle of chain) => Two linked disacharide tetrapeptide and tripeptide murein units (uncrosslinked, middle of chain)  (periplasm)
   Genes: k141_39_63

3. Murein lytic transglycosylase (murein4p3p) (periplasm)
   Two linked disacharide tetrapeptide and tripeptide murein units (uncrosslinked, middle of chain) => N-Acetyl-D-glucosamine(anhydrous)N-Acetylmuramyl-tripeptide + N-Acetyl-D-glucosamine(anhydrous)N-Acetylmuramyl-tetrapeptide  (periplasm)
   Genes: k141_74_63

4. N-Acetyl-D-glucosamine(anhydrous)N-Acetylmuramyl-tripeptide amidase (periplasm)
   N-Acetyl-D-glucosamine(anhydrous)N-Acetylmuramyl-tripeptide + H2O => L-alanine-D-glutamate-meso-2,6-diaminoheptanedioate + N-Acetyl-D-glucosamine(anhydrous)N-Acetylmuramic acid  (periplasm)
   Genes: k141_71_37

5. Tripeptide (LalaDgluMdap) transport via ABC system (periplasm)
   L-alanine-D-glutamate-meso-2,6-diaminoheptanedioate [periplasm] + ATP [cytosol] + H2O [cytosol] => L-alanine-D-glutamate-meso-2,6-diaminoheptanedioate [cytosol] + ADP [cytosol] + H+ [cytosol] + Phosphate [cytosol]

6. UDP-N-acetylmuramate:L-alanyl-gamma-D-glutamyl-meso-diaminopimelate ligase
   L-alanine-D-glutamate-meso-2,6-diaminoheptanedioate + ATP + UDP-N-acetylmuramate => ADP + H+ + Phosphate + UDP-N-acetylmuramoyl-L-alanyl-D-gamma-glutamyl-meso-2,6-diaminopimelate  (cytosol)
   Genes: k141_31_42

7. N-Acetyl-D-glucosamine(anhydrous)N-Acetylmuramyl-tetrapeptide amidase (periplasm)
   N-Acetyl-D-glucosamine(anhydrous)N-Acetylmuramyl-tetrapeptide + H2O => L-alanine-D-glutamate-meso-2,6-diaminoheptanedioate-D-alanine + N-Acetyl-D-glucosamine(anhydrous)N-Acetylmuramic acid  (periplasm)
   Genes: k141_71_37

8. Tetrapeptide (LalaDgluMdapDala) transport via ABC system (periplasm)
   L-alanine-D-glutamate-meso-2,6-diaminoheptanedioate-D-alanine [periplasm] + ATP [cytosol] + H2O [cytosol] => L-alanine-D-glutamate-meso-2,6-diaminoheptanedioate-D-alanine [cytosol] + ADP [cytosol] + H+ [cytosol] + Phosphate [cytosol]

9. Tetrapeptide L,D-carboxypeptidase
   L-alanine-D-glutamate-meso-2,6-diaminoheptanedioate-D-alanine + H2O => L-alanine-D-glutamate-meso-2,6-diaminoheptanedioate + D-Alanine  (cytosol)
   Genes: k141_50_112

10. UDP-N-acetylmuramate:L-alanyl-gamma-D-glutamyl-meso-diaminopimelate-D-alanine ligase
   L-alanine-D-glutamate-meso-2,6-diaminoheptanedioate-D-alanine + ATP + UDP-N-acetylmuramate => ADP + H+ + Phosphate + UDP-N-acetylmuramoyl-L-alanyl-D-gamma-glutamyl-meso-2,6-diaminopimelate-D-alanine  (cytosol)
   Genes: k141_31_42

11. UDP-N-acetylmuramoyl-L-alanyl-D-gamma-glutamyl-meso-2,6-diaminopimelate-D-alanine L,D-carboxypeptidase
   H2O + UDP-N-acetylmuramoyl-L-alanyl-D-gamma-glutamyl-meso-2,6-diaminopimelate-D-alanine => D-Alanine + UDP-N-acetylmuramoyl-L-alanyl-D-gamma-glutamyl-meso-2,6-diaminopimelate  (cytosol)
   Genes: k141_50_112

12. GlcNAc-anhMurNAc tetrapeptide transport in via proton symport (periplasm)
   N-Acetyl-D-glucosamine(anhydrous)N-Acetylmuramyl-tetrapeptide [periplasm] + H+ [periplasm] => N-Acetyl-D-glucosamine(anhydrous)N-Acetylmuramyl-tetrapeptide [cytosol] + H+ [cytosol]

13. N-Acetyl-D-glucosamine(anhydrous)N-Acetylmuramyl-tetrapeptide beta -1,4-N-acetylglucosaminidase
   N-Acetyl-D-glucosamine(anhydrous)N-Acetylmuramyl-tetrapeptide + H2O => N-Acetyl-D-glucosamine + 1,6-anhydrous-N-Acetylmuramyl-tetrapeptide  (cytosol)
   Genes: k141_33_12

14. N-acetylglucosamine kinase, EC 2.7.1.59
   N-Acetyl-D-glucosamine + ATP => N-Acetyl-D-glucosamine 6-phosphate + ADP + H+  (cytosol)

15. Anhydrous-N-Acetylmuramyl-tetrapeptide L,D-carboxypeptidase
   1,6-anhydrous-N-Acetylmuramyl-tetrapeptide + H2O => D-Alanine + 1,6-anhydrous-N-Acetylmuramyl-tripeptide  (cytosol)
   Genes: k141_50_112

16. Anhydrous-N-Acetylmuramyl-tripeptide amidase
   1,6-anhydrous-N-Acetylmuramyl-tripeptide + H2O => L-alanine-D-glutamate-meso-2,6-diaminoheptanedioate + 1,6-anhydrous-N-Acetylmuramate  (cytosol)

17. 1,6-anhydrous-N-Acetylmuramate kinase
   1,6-anhydrous-N-Acetylmuramate + ATP + H2O => N-acetylmuramate 6-phosphate + ADP + H+  (cytosol)

18. Murein D,D-endopeptidase (murein4px4px4p) (periplasm)
   H2O + Three disacharide linked murein units (tetrapeptide crosslinked tetrapeptide (A2pm->D-ala) & tetrapeptide corsslinked tetrapeptide (A2pm->D-ala)) (middle of chain) => Three disacharide linked murein units (tetrapeptide crosslinked tetrapeptide (A2pm->D-ala), one uncrosslinked tetrapaptide) (middle of chain)  (periplasm)
   Genes: k141_39_63

19. Murein lytic transglycosylase (murein4px4p4p) (periplasm)
   Three disacharide linked murein units (tetrapeptide crosslinked tetrapeptide (A2pm->D-ala), one uncrosslinked tetrapaptide) (middle of chain) => N-Acetyl-D-glucosamine(anhydrous)N-Acetylmuramyl-tetrapeptide + Two disacharide linked murein units, tetrapeptide corsslinked tetrapeptide (A2pm->D-ala) (middle of chain)  (periplasm)
   Genes: k141_74_63

20. Murein D,D-endopeptidase (murein4px4p) (periplasm)
   H2O + Two disacharide linked murein units, tetrapeptide corsslinked tetrapeptide (A2pm->D-ala) (middle of chain) => Two linked disacharide tetrapeptide murein units (uncrosslinked, middle of chain)  (periplasm)
   Genes: k141_39_63

21. Murein lytic transglycosylase (murein4p4p) (periplasm)
   Two linked disacharide tetrapeptide murein units (uncrosslinked, middle of chain) => 2 N-Acetyl-D-glucosamine(anhydrous)N-Acetylmuramyl-tetrapeptide  (periplasm)
   Genes: k141_74_63

22. Murein L,D-endopeptidase (murein3px3p) (periplasm)
   H2O + Two disacharide linked murein units, tripeptide crosslinked tripeptide (A2pm->A2pm) (middle of chain) => Two linked disacharide tripeptide murein units (uncrosslinked, middle of chain)  (periplasm)
   Genes: k141_19_10 or k141_42_47 or k141_62_165

23. Murein lytic transglycosylase (murein3p3p) (periplasm)
   Two linked disacharide tripeptide murein units (uncrosslinked, middle of chain) => 2 N-Acetyl-D-glucosamine(anhydrous)N-Acetylmuramyl-tripeptide  (periplasm)
   Genes: k141_74_63

Genes: k141_50_112, k141_71_37, k141_33_12, k141_72_13, k141_39_63, k141_19_10, k141_42_47, k141_62_165, k141_74_63, k141_31_42